One subsystem of Salmonella_4 (cgj-tang/MAMBO_MCMC_run), a genome-scale metabolic model of an organism or community that the file does not name: 12 reactions and 10 genes.
The model file names no subsystems; reactions are grouped by the subsystem or pathway that their identifiers have in BiGG, VMH, KEGG or MetaCyc, so a group may be only a fragment of its pathway.

- ATP + Pyridoxal ⇌ ADP + Pyridoxal phosphate in the cytosol_0. ATP:pyridoxal 5'-phosphotransferase (EC 2.7.1.35), encoded by (kb|g.1630.peg.3700) or (kb|g.1630.peg.125).
- ATP + PM ⇌ ADP + Pyridoxamine phosphate in the cytosol_0. ATP:pyridoxal 5'-phosphotransferase (EC 2.7.1.35), encoded by (kb|g.1630.peg.3700) or (kb|g.1630.peg.125).
- H2O + O2 + Pyridoxamine phosphate → NH3 + Pyridoxal phosphate + H2O2 in the cytosol_0. Pyridoxamine-5'-phosphate:oxygen oxidoreductase (deaminating) (EC 1.4.3.5), encoded by kb|g.1630.peg.3325.
- ATP + Pyridoxol ⇌ ADP + Pyridoxine phosphate in the cytosol_0. ATP:pyridoxal 5'-phosphotransferase (EC 2.7.1.-, 2.7.1.35), encoded by (kb|g.1630.peg.3700) or (kb|g.1630.peg.125).
- O2 + Pyridoxine phosphate → Pyridoxal phosphate + H2O2 in the cytosol_0. Pyridoxine 5-phosphate:oxygen oxidoreductase (deaminating) (EC 1.4.3.5), encoded by kb|g.1630.peg.3325.
- H2O + 4-(Phosphonooxy)-threonine → Phosphate + H+ + 4-Hydroxy-L-threonine in the cytosol_0. O-Phospho-4-hydroxy-L-threonine phospho-lyase (adding water) (EC 4.2.3.1), encoded by kb|g.1630.peg.1425.
- H2O + NAD + D-Erythrose4-phosphate → NADH + 2 H+ + 4-Phosphoerythronate in the cytosol_0. D-erythrose 4-phosphate:NAD+ oxidoreductase (EC 1.2.1.72), encoded by (kb|g.1630.peg.3035) or (kb|g.1630.peg.3852).
- NAD + 4-Phosphoerythronate ⇌ NADH + H+ + 2-Oxo-3-hydroxy-4-phosphobutanoate in the cytosol_0. 4-phospho-D-erythronate:NAD+ 2-oxidoreductase (EC 1.1.1.290), encoded by kb|g.1630.peg.1746.
- 2-Oxoglutarate + 4-(Phosphonooxy)-threonine ⇌ L-Glutamate + 2-Oxo-3-hydroxy-4-phosphobutanoate in the cytosol_0. O-Phospho-4-hydroxy-L-threonine:2-oxoglutarate aminotransferase (EC 2.6.1.52), encoded by kb|g.1630.peg.2375.
- NAD + 4-(Phosphonooxy)-threonine ⇌ NADH + H+ + 2-Amino-3-oxo-4-phosphonooxybutyrate in the cytosol_0. NAD-dependent threonine 4-phosphate dehydrogenase (EC 1.1.1.262), encoded by kb|g.1630.peg.1982.
- H+ + 2-Amino-3-oxo-4-phosphonooxybutyrate → CO2 + 3-Amino-2-oxopropyl phosphate in the cytosol_0. rxn05116, encoded by unknown gene.
- 1-deoxy-D-xylulose5-phosphate + 3-Amino-2-oxopropyl phosphate → 2 H2O + Phosphate + 2 H+ + Pyridoxine phosphate in the cytosol_0. pyridoxine 5'-phosphate synthase (EC 2.6.99.2), encoded by kb|g.1630.peg.321.

Genes: kb|g.1630.peg.3700, kb|g.1630.peg.125, kb|g.1630.peg.1425, kb|g.1630.peg.3325, kb|g.1630.peg.3035, kb|g.1630.peg.3852, kb|g.1630.peg.2375, kb|g.1630.peg.321, kb|g.1630.peg.1982, kb|g.1630.peg.1746

Subsystem: Vitamin B6 metabolism